One subsystem of SRR9206372.asm1 (Gibbons-Lab/2021_microbiome_course_data), a genome-scale metabolic model of an organism or community that the file does not name: 3 reactions and 4 genes.
The model file names no subsystems; reactions are grouped by the subsystem or pathway that their identifiers have in BiGG, VMH, KEGG or MetaCyc, so a group may be only a fragment of its pathway.

1. Acid phosphatase (FMN), EC 3.1.3.102, 3.1.3.2
   FMN C17H19N4O9P + H2O → Phosphate + Riboflavin C17H20N4O6  (cytosol)
   Genes: k141_48_299 or k141_54_55
   Rhea 35587, 35588; KEGG R00548; MetaNetX MNXR95393

2. GTP cyclohydrolase II
   GTP + 3 H2O → 2 5 Diamino 6 hydroxy 4 5 phosphoribosylamino pyrimidine + Formate + 2 H+ + Diphosphate  (cytosol)
   Genes: k141_16_145
   MetaNetX MNXR100454

3. Diaminohydroxyphosphoribosylaminopyrimidine deaminase
   2 5 Diamino 6 hydroxy 4 5 phosphoribosylamino pyrimidine + H2O + H+ → 5-Amino-6-(5'-phosphoribosylamino)uracil + Ammonium  (cytosol)
   Genes: k141_44_35
   MetaNetX MNXR97430

Subsystem: Riboflavin metabolism